Purine catabolism in Escherichia coli P0302293 4
Subsystem of AGORA2 Escherichia coli P0302293 4, a genome-scale metabolic model of Escherichia coli P0302293 4, version 2.01. It holds 15 reactions and 16 genes.

- 5-amino-1-(5-phospho-D-ribosyl)imidazole-4-carboxylate + H+ => 5-amino-1-(5-phospho-D-ribosyl)imidazole + CO2 in the cytosol. 5aizc decarboxylase (EC 4.1.1.21), encoded by (ECP03022934_RS04265 and ECP03022934_RS04260) or ECP03022934_RS04260 or ECP03022934_RS04265. MetaNetX MNXR81638.
- Adenosine + H2O + H+ => Inosine + Ammonium in the cytosol. Adenosine Deaminase (EC 3.5.4.4), encoded by ECP03022934_RS09840. Rhea 24411; KEGG R01560; MetaNetX MNXR95432.
- Inosine + phosphate <=> Hypoxanthine + alpha-D-Ribose 1-phosphate in the cytosol. Purine-Nucleoside Phosphorylase (Inosine) (EC 2.4.2.1, 2.4.2.15), encoded by ECP03022934_RS26700 or ECP03022934_RS14945. Rhea 27649; KEGG R01863; MetaNetX MNXR103347.
- Deoxyinosine + phosphate <=> 2-Deoxy-D-ribose 1-phosphate + Hypoxanthine in the cytosol. Purine-Nucleoside Phosphorylase (Deoxyinosine) (EC 2.4.2.1, 2.4.2.4), encoded by ECP03022934_RS26700 or ECP03022934_RS14945. Rhea 27753; KEGG R02748; MetaNetX MNXR103348.
- 2-deoxyadenosine + phosphate <=> 2-Deoxy-D-ribose 1-phosphate + Adenine in the cytosol. Purine-Nucleoside Phosphorylase (Deoxyadenosine) (EC 2.4.2.1), encoded by ECP03022934_RS26700 or ECP03022934_RS14945. Rhea 27745; KEGG R02557; MetaNetX MNXR103344.
- Deoxyguanosine + phosphate <=> 2-Deoxy-D-ribose 1-phosphate + Guanine in the cytosol. Purine-Nucleoside Phosphorylase (Deoxyguanosine) (EC 2.4.2.1, 2.4.2.4), encoded by ECP03022934_RS26700 or ECP03022934_RS14945. Rhea 27741; KEGG R01969; MetaNetX MNXR103346.
- Guanine + H2O + H+ => Ammonium + Xanthine in the cytosol. Guanine Deaminase (EC 3.5.4.3), encoded by ECP03022934_RS17720. Rhea 14668; KEGG R01676; MetaNetX MNXR100464.
- Diphosphate + Xanthosine 5-phosphate <=> 5-Phospho-alpha-D-ribose 1-diphosphate + Xanthine in the cytosol. Xanthine phosphoribosyltransferase, reversible (EC 2.4.2.22, 2.4.2.8), encoded by ECP03022934_RS02025 or ECP03022934_RS02735. MetaNetX MNXR70076.
- H2O + NAD+ + Xanthine => H+ + NADH + Urate in the cytosol. Xanthine:NAD+ Oxidoreductase (EC 1.17.1.4), encoded by ECP03022934_RS17635 and ECP03022934_RS17640 and ECP03022934_RS17645. MetaNetX MNXR5348.
- Guanosine + phosphate <=> Guanine + alpha-D-Ribose 1-phosphate in the cytosol. Purine-Nucleoside Phosphorylase (Guanosine) (EC 2.4.2.1, 2.4.2.15), encoded by ECP03022934_RS26700 or ECP03022934_RS14945. Rhea 13236; KEGG R02147; MetaNetX MNXR103345.
- Adenosine + H2O => Adenine + D-ribose in the cytosol. adenosine hydrolase (EC 3.2.2.8), encoded by ECP03022934_RS13380 or ECP03022934_RS01535. MetaNetX MNXR68287.
- Allantoin + H2O => allantoate + H+ in the cytosol. allantoinase (EC 3.5.2.5), encoded by ECP03022934_RS04210. MetaNetX MNXR81659.
- H2O + IMP => Inosine + phosphate in the cytosol. 5-Nucleotidase (IMP) (EC 3.1.3.5, 3.1.3.99), encoded by ECP03022934_RS04085. Rhea 27721; KEGG R01126; MetaNetX MNXR102030.
- NAD+ + (-)-Ureidoglycolate => H+ + NADH + Oxalureate in the cytosol. ureidoglycolate dehydrogenase (EC 1.1.1.154), encoded by ECP03022934_RS04235. MetaNetX MNXR5296.
- NADP+ + (-)-Ureidoglycolate <=> H+ + NADPH + Oxalureate in the cytosol. (S)-urdglyc[c]:nad[c]P+ oxidoreductase (EC 1.1.1.154), encoded by ECP03022934_RS04235. MetaNetX MNXR6856.